One subsystem of ModelinRefCondition_25dhpp (SystemsBioinformatics/cbmpy), a genome-scale metabolic model of an organism or community that the file does not name: 6 reactions.
The model file names no subsystems; reactions are grouped by the subsystem or pathway that their identifiers have in BiGG, VMH, KEGG or MetaCyc, so a group may be only a fragment of its pathway.

- L-Alanine <-> D-Alanine in the cytosol. alanine racemase (EC 5.1.1.1), no gene assigned.
- H+ + NADPH + 4-Phospho-L-aspartate -> NADP+ + Phosphate + L-Aspartate 4-semialdehyde in the cytosol. aspartate-semialdehyde dehydrogenase, irreversible, no gene assigned.
- H2O + L-Asparagine -> L-Aspartate + Ammonium in the cytosol. L-asparaginase (EC 3.5.1.1, 3.5.1.38, 3.5.5.4), no gene assigned.
- 2-Oxoglutarate + L-Aspartate <-> L-Glutamate + Oxaloacetate in the cytosol. aspartate transaminase (EC 2.6.1.1), no gene assigned.
- L-Aspartate + H2O + O2 -> Ammonium + Oxaloacetate + Hydrogen peroxide in the cytosol. L-aspartate oxidase (EC 1.4.3.16, 1.4.3.2), no gene assigned.
- ATP + H2O + L-Glutamine + L-Aspartate -> H+ + Diphosphate + L-Glutamate + AMP + L-Asparagine in the cytosol. asparagine synthase (glutamine-hydrolysing) (EC 6.3.5.4), no gene assigned.

Subsystem: Alanine and Aspartate Metabolism